Gut microbiome atlas model msp_0196: Lipopolysaccharide biosynthesis
Organism: Alistipes shahii (metagenomic species pangenome msp_0196)
12 reactions.
The model file names no subsystems; reactions are grouped by the subsystem or pathway that their identifiers have in BiGG, VMH, KEGG or MetaCyc, so a group may be only a fragment of its pathway.

reaction | equation | compartment | EC | gene rule | PMID
2-Dehydro-3-deoxy-D-octonate-8-phosphate | H2O + Phosphoenolpyruvate + D-Arabinose5-phosphate => Phosphate + H+ + 3-Deoxy-D-manno-octulosonate8-phosphate | cytosol | 2.5.1.55, 4.1.2.16 | - | -
3-Deoxy-D-manno-octulosonate-8-phosphate 8-phosphohydrolase | H2O + 3-Deoxy-D-manno-octulosonate8-phosphate => Phosphate + H+ + KDO | cytosol | 3.1.3.45 | - | -
CTP:3-deoxy-D-manno-octulosonate cytidylyltransferase | CTP + KDO => PPi + CMP-KDO | cytosol | 2.7.7.38 | - | -
3-deoxy-D-manno-octulosonic acid transferase | CMP-KDO + Lipid IV(A) <=> CMP + KDO-lipid IV(A) | cytosol | 2.-.-.- | - | -
3-deoxy-D-manno-octulosonic acid transferase | CMP-KDO + KDO-lipid IV(A) <=> CMP + kdo2-lipid iva | cytosol | 2.-.-.- | - | -
Endotoxin Synthesis (lauroyl transferase) | kdo2-lipid iva + Dodecanoyl-ACP => Lauroyl-KDO2-lipid IV(A) + ACP | cytosol | 2.3.1.- | - | -
(R)-3-Hydroxytetradecanoly-[acyl-carrier-protein]:UDP-N-acetyl- | UDP-N-acetylglucosamine + HMA => UDP-3-O-(beta-hydroxymyristoyl)-N-acetylglucosamine + ACP | cytosol | 2.3.1.129 | - | -
UDP-3-O-acetylglucosamine deacetylase | H2O + UDP-3-O-(beta-hydroxymyristoyl)-N-acetylglucosamine => Acetate + UDP-3-O-(beta-hydroxymyristoyl)-D-glucosamine | cytosol | 3.5.1.- | - | -
UDP-3-O-(3-hydroxymyristoyl)glucosamine acyltransferase | UDP-3-O-(beta-hydroxymyristoyl)-D-glucosamine + HMA => H+ + UDP-2,3-bis(3-hydroxytetradecanoyl)glucosamine + ACP | cytosol | 2.3.1.- | - | -
UDP-2,3-bis(3-hydroxytetradecanoyl)glucosamine diphosphatase | H2O + UDP-2,3-bis(3-hydroxytetradecanoyl)glucosamine => UMP + Lipid X | cytosol | 3.6.1.- | - | -
UDP-2,3-bis(3-hydroxytetradecanoyl)-beta-D-glucosamine:2,3-bis-(3- | UDP-2,3-bis(3-hydroxytetradecanoyl)glucosamine + Lipid X <=> UDP + Lipid A disaccharide | cytosol | 2.4.1.182 | - | -
ATP:2,3,2',3'-tetrakis(3-hydroxytetradecanoyl)-D-glucosaminyl-beta- | ATP + Lipid A disaccharide => ADP + Lipid IV(A) | cytosol | 2.7.1.130 | - | -